Cardiolipin Biosynthesis CL(18:0/16:1(9Z)/18:0/22:5(7Z,10Z,13Z,16Z,19Z)) (SMP0027983, PW028860)

Organism: Homo sapiens
Category: Metabolic

Description:
Cardiolipin (CL) is an important component of the inner mitochondrial membrane where it constitutes about 20% of the total lipid composition. It is essential for the optimal function of numerous enzymes that are involved in mitochondrial energy metabolism. (Wikipedia) Cardiolipin biosynthesis occurs mainly in the mitochondria, but there also exists an alternative synthesis route for CDP-diacylglycerol that takes place in the endoplasmic reticulum. This second route may supplement this pathway. All membrane-localized enzymes are coloured dark green in the image. First, dihydroxyacetone phosphate (or glycerone phosphate) from glycolysis is used by the cytosolic enzyme glycerol-3-phosphate dehydrogenase [NAD(+)] to synthesize sn-glycerol 3-phosphate. Second, the mitochondrial outer membrane enzyme glycerol-3-phosphate acyltransferase esterifies an acyl-group to the sn-1 position of sn-glycerol 3-phosphate to form 1-acyl-sn-glycerol 3-phosphate (lysophosphatidic acid or LPA). Third, the enzyme 1-acyl-sn-glycerol-3-phosphate acyltransferase converts LPA into phosphatidic acid (PA or 1,2-diacyl-sn-glycerol 3-phosphate) by esterifying an acyl-group to the sn-2 position of the glycerol backbone. PA is then transferred to the inner mitochondrial membrane to continue cardiolipin synthesis. Fourth, magnesium-dependent phosphatidate cytidylyltransferase catalyzes the conversion of PA into CDP-diacylglycerol. Fifth, CDP-diacylglycerol--glycerol-3-phosphate 3-phosphatidyltransferase synthesizes phosphatidylglycerophosphate (PGP). Sixth, phosphatidylglycerophosphatase and protein-tyrosine phosphatase dephosphorylates PGP to form phosphatidylglycerol (PG). Last, cardiolipin synthase catalyzes the synthesis of cardiolipin by transferring a phosphatidyl group from a second CDP-diacylglycerol to PG. It requires a divalent metal cation cofactor.

Steps:
1. NADH + Dihydroxyacetone phosphate + Hydrogen Ion => NAD + Glycerol 3-phosphate; enzyme: Glycerol-3-phosphate dehydrogenase [NAD(+)], cytoplasmic (GPD1)
2. Stearoyl-CoA + Glycerol 3-phosphate => Coenzyme A + LPA(18:0/0:0); enzyme: Glycerol-3-phosphate acyltransferase 1, mitochondrial (GPAM)
3. LPA(18:0/0:0) + Palmitoleyl-CoA => Coenzyme A + PA(18:0/16:1(9Z)); enzyme: 1-acyl-sn-glycerol-3-phosphate acyltransferase epsilon (AGPAT5)
4. Cytidine triphosphate + PA(18:0/16:1(9Z)) => Pyrophosphate + CDP-DG(18:0/16:1(9Z)); enzyme: Phosphatidate cytidylyltransferase 2 (CDS2); EC 2.7.7.41
5. CDP-DG(18:0/16:1(9Z)) + Glycerol 3-phosphate => Cytidine monophosphate + PGP(18:0/16:1(9Z)); enzyme: CDP-diacylglycerol--glycerol-3-phosphate 3-phosphatidyltransferase, mitochondrial (PGS1); EC 2.7.8.5
6. Water + PGP(18:0/16:1(9Z)) => PG(18:0/16:1(9Z)) + Phosphate; enzyme: Phosphatidylglycerophosphatase and protein-tyrosine phosphatase 1 (PTPMT1)
7. CDP-DG(18:0/22:5(7Z,10Z,13Z,16Z,19Z)) + PG(18:0/16:1(9Z)) => Cytidine monophosphate + CL(18:0/16:1(9Z)/18:0/22:5(7Z,10Z,13Z,16Z,19Z)); enzyme: Cardiolipin synthase (CRLS1)

Linked pathways:
Glycolysis via Dihydroxyacetone phosphate

Proteins:
Phosphatidate cytidylyltransferase 2 (CDS2, O95674); Cardiolipin synthase (CRLS1, Q9UJA2); CDP-diacylglycerol--glycerol-3-phosphate 3-phosphatidyltransferase, mitochondrial (PGS1, Q32NB8); Glycerol-3-phosphate acyltransferase 1, mitochondrial (GPAM, Q9HCL2); Glycerol-3-phosphate dehydrogenase [NAD(+)], cytoplasmic (GPD1, P21695); Phosphatidylglycerophosphatase and protein-tyrosine phosphatase 1 (PTPMT1, Q8WUK0); 1-acyl-sn-glycerol-3-phosphate acyltransferase epsilon (AGPAT5, Q9NUQ2)

Metabolites:
CDP-DG(18:0/16:1(9Z)); CDP-DG(18:0/22:5(7Z,10Z,13Z,16Z,19Z)); CL(18:0/16:1(9Z)/18:0/22:5(7Z,10Z,13Z,16Z,19Z)); Coenzyme A; Cytidine monophosphate; Cytidine triphosphate; Dihydroxyacetone phosphate; Glycerol 3-phosphate; Hydrogen Ion; LPA(18:0/0:0); NAD; NADH; PA(18:0/16:1(9Z)); PG(18:0/16:1(9Z)); PGP(18:0/16:1(9Z)); Palmitoleyl-CoA; Phosphate; Pyrophosphate; Stearoyl-CoA; Water

References:
PMID 16678169, PMID 21173190, PMID 22409430, PMID 18238778, PMID 16460752, PMID 24549054, PMID 7772607, PMID 14702039, PMID 17974005